One subsystem of HS (PaulineGHG/aucomana), a genome-scale metabolic model of an organism or community that the file does not name: 3 reactions and 3 genes.

reaction | equation | compartment | EC | gene rule | PMID
dethiobiotin synthase | (7R,8S)-8-amino-7-(carboxyamino)nonanoate + ATP -> dethiobiotin + phosphate + ADP + H+ | cytosol | - | (CP000802_1_1659) or (CP000802_1_0829) | -
biotin synthase | S-adenosyl-L-methionine + a sulfurated + dethiobiotin + 2 a reduced [2Fe-2S] ferredoxin + H+ -> an unsulfurated + 5'-deoxyadenosine + L-methionine + 2 an oxidized [2Fe-2S] ferredoxin + 4,5-secobiotin | cytosol | - | CP000802_1_0826 | -
biotin synthase | S-adenosyl-L-methionine + 4,5-secobiotin -> L-methionine + H+ + biotin + 5'-deoxyadenosine | cytosol | - | CP000802_1_0826 | -

Genes: CP000802_1_0826, CP000802_1_1659, CP000802_1_0829

Subsystem: biotin biosynthesis from 8-amino-7-oxononanoate III